One subsystem of Subdoligranulum (TobyL98/RP2_gutFBA), a genome-scale metabolic model of Subdoligranulum variabile DSM 15176: 7 reactions and 8 genes.

reaction | equation | compartment | EC | gene rule | PMID
acyl-CoA dehydrogenase (butanoyl-CoA) | H+ + NADH + crotonoyl-CoA(4-) → NAD+ + Butanoyl-CoA | cytosol | - | 411471.5.peg.2494 or 411471.5.peg.3230 | -
Conversion of crotonoyl-CoA to butyryl-CoA by Bcd-Etf complex | 2 H+ + 2 NADH + crotonoyl-CoA(4-) + Oxidized ferredoxin ⇌ 2 NAD+ + Butanoyl-CoA + Reduced ferredoxin | cytosol | - | - | -
Phosphate butyryltransferase (EC 2.3.1.19) | phosphate + Butanoyl-CoA ⇌ CoA + Butanoyl phosphate | cytosol | 2.3.1.19 | 411471.5.peg.2489 or 411471.5.peg.3225 | -
Butyrate kinase, reversible | ATP + butyrate ⇌ ADP + Butanoyl phosphate | cytosol | 2.7.2.7 | 411471.5.peg.2488 or 411471.5.peg.3224 | -
Ferredoxin:NAD oxidoreductase, generating a proton motive force | NAD+ [cytosol] + Reduced ferredoxin [cytosol] ⇌ NADH [cytosol] + H+ [extracellular space] + Oxidized ferredoxin [cytosol] | several | - | - | -
acetoacetyl-CoA reductase reversible | H+ + NADPH + Acetoacetyl-CoA → NADP+ + (S)-3-hydroxybutanoyl-CoA(4-) | cytosol | - | 411471.5.peg.2493 or 411471.5.peg.3229 | -
(S)-3-Hydroxybutanoyl-coa[c] 3-epimerase | (S)-3-hydroxybutanoyl-CoA(4-) ⇌ (R)-3-hydroxybutanoyl-CoA(4-) | cytosol | - | - | -

Subsystem: Butanoate metabolism